One subsystem of blankName (saracardoso/Metabolic_Models), a genome-scale metabolic model of Homo sapiens: 11 reactions and 8 genes.

1. MAR04064, EC 3.1.3.74
   H2O + pyridoxal-phosphate → Pi + pyridoxal  (cytosol)
   Genes: SH3BP1 or ENSG00000100101 or PHOSPHO2 or KLHL23 or PDXP
   Evidence: PMID 1322411, 14522954
   KEGG R00173; MetaNetX MNXR103368

2. MAR04065, EC 2.7.1.35
   ATP + pyridoxal → ADP + H+ + pyridoxal-phosphate  (cytosol)
   Genes: PDXK
   Evidence: PMID 6088736
   KEGG R00174; MetaNetX MNXR103361 Closed in the default model.

3. MAR04071, EC 1.1.3.12, 1.4.3.5
   H2O2 + pyridoxal ⇌ O2 + pyridoxine  (cytosol)
   Genes: PNPO
   Evidence: PMID 6088736, 9601034
   Rhea 15036, 15033; KEGG R01711; MetaNetX MNXR103363

4. MAR04066, EC 2.7.1.35
   ATP + pyridoxine → ADP + H+ + pyridoxine-phosphate  (cytosol)
   Genes: PDXK
   Evidence: PMID 6088736
   KEGG R01909; MetaNetX MNXR103362

5. MAR04067, EC 1.4.3.5
   O2 + pyridoxine-phosphate → H2O2 + pyridoxal-phosphate  (cytosol)
   Genes: PNPO
   Evidence: PMID 6088736, 9601034
   KEGG R00278; MetaNetX MNXR102438 Closed in the default model.

6. MAR08725, EC 3.1.3.74
   H2O + pyridoxine-phosphate → Pi + pyridoxine  (cytosol)
   Genes: PHOSPHO2 or PDXP
   KEGG R01911; MetaNetX MNXR102440

7. MAR08102, EC 1.2.3.1
   H2O + O2 + pyridoxal → 4-pyridoxate + H2O2  (cytosol)
   Genes: AOX1
   KEGG R01709; MetaNetX MNXR103360, MNXR107137

8. MAR04068, EC 2.7.1.35
   ATP + pyridoxamine → ADP + H+ + pyridoxamine-phosphate  (cytosol)
   Genes: PDXK
   Evidence: PMID 6088736
   KEGG R02493; MetaNetX MNXR103357

9. MAR04069, EC 1.4.3.5
   H2O + O2 + pyridoxamine-phosphate → H+ + H2O2 + NH3 + pyridoxal-phosphate  (cytosol)
   Genes: PNPO
   Evidence: PMID 6088736, 9601034
   KEGG R00277; MetaNetX MNXR103355 Closed in the default model.

10. MAR08724, EC 3.1.3.74
   H2O + pyridoxamine-phosphate → Pi + pyridoxamine  (cytosol)
   Genes: PHOSPHO2 or PDXP
   KEGG R02494; MetaNetX MNXR100763

11. MAR04070, EC 1.4.3.5
   H2O + O2 + pyridoxamine → H+ + H2O2 + NH3 + pyridoxal  (cytosol)
   Genes: PNPO
   Evidence: PMID 6088736, 9601034
   KEGG R01710; MetaNetX MNXR103367

Genes: SH3BP1, ENSG00000100101, PHOSPHO2, KLHL23, PDXP, PDXK, PNPO, AOX1

Subsystem: Vitamin B6 metabolism